A KEGG organism pathway
Organism: Devosia sp. D6-9 (Prokaryotes > Bacteria > Alphaproteobacteria > Devosia)
Derived from the reference map by orthology, which does not show that the pathway is active here.
Only part of this genome's gene assignments is listed here.

[Reactions]
  Digalactosylceramide => Galactosylceramide. Digalactosylceramide + H2O <=> Galactosylceramide + D-Galactose (R04019, EC 3.2.1.22). Catalysed by alpha-galactosidase: melA (GHV40_17230), melA (GHV40_17625).
  alpha-D-Galactosyl-(1->4)-beta-D-galactosyl-(1->4)-beta-D-glucosyl-(1<->1)-ceramide => Lactosylceramide. alpha-D-Galactosyl-(1->4)-beta-D-galactosyl-(1->4)-beta-D-glucosyl-(1<->1)-ceramide + H2O <=> D-Galactose + Lactosylceramide (R03618, EC 3.2.1.22). Catalysed by alpha-galactosidase: melA.

The pathway described above: Sphingolipid metabolism - Devosia sp. D6-9
KEGG pathway devd00600
Class: Metabolism > Lipid metabolism
